filtered-Reactions.tbl (DriesClose/Validation-PaRMMoSaHN): guanine and guanosine salvage II
Organism: an organism or community that the file does not name
7 reactions and 3 genes.

1. AMP:diphosphate phospho-D-ribosyltransferase, EC 2.4.2.8
   PRPP + Adenine => H+ + AMP + PPi  (cytosol)
   Genes: KMAKEL_03430 or KMAKEL_17280

2. IMP:diphosphate phospho-D-ribosyltransferase, EC 2.4.2.8
   PRPP + HYXN => H+ + PPi + IMP  (cytosol)
   Genes: KMAKEL_03430

3. GMP:diphosphate 5-phospho-alpha-D-ribosyltransferase, EC 2.4.2.22
   PRPP + Guanine => H+ + PPi + GMP  (cytosol)
   Genes: KMAKEL_03430 or KMAKEL_14750 or KMAKEL_17280

4. XMP:pyrophosphate phosphoribosyltransferase, EC 2.4.2.22
   PRPP + XAN => H+ + PPi + XMP  (cytosol)
   Genes: KMAKEL_03430 or KMAKEL_14750

5. 6-thioinosine 5'-monophosphate:diphosphate phospho-D-ribosyltransferase, EC 2.4.2.8
   PRPP + Mercaptopurine <=> PPi + 6-Thioinosine 5'-monophosphate  (cytosol)
   Genes: KMAKEL_03430

6. 6-methylthiopurine 5'-monophosphate ribonucleotide:diphosphate phospho-D-ribosyltransferase, EC 2.4.2.8
   PRPP + 6-Methylmercaptopurine => PPi + 6-Methylthioinosine-5'-monophosphate  (cytosol)
   Genes: KMAKEL_03430

7. 6-thioguanosine monophosphate:diphosphate phospho-D-ribosyltransferase, EC 2.4.2.8
   PRPP + Thioguanine <=> PPi + 6-Thioguanosine monophosphate  (cytosol)
   Genes: KMAKEL_03430

Genes: KMAKEL_03430, KMAKEL_17280, KMAKEL_14750